Phenylalanine metabolism in Caenorhabditis elegans
Subsystem of Caenorhabditis_elegans_metabolic_network_model_iCEL1273 (ImNotaGit/MTA), a genome-scale metabolic model of Caenorhabditis elegans. It holds 8 reactions and 14 genes.

reaction | equation | compartment | EC | gene rule | PMID
L-Phenylalanine,tetrahydrobiopterin:oxygen oxidoreductase (4-hydroxylating) | O2 + L-Phenylalanine + Tetrahydrobiopterin → 6,7-Dihydrobiopterin + H2O + L-Tyrosine | cytosol | - | pah-1 | -
L-Phenylalanine,tetrahydrobiopterin:oxygen oxidoreductase (4-hydroxylating) (First step) | O2 + L-Phenylalanine + Tetrahydrobiopterin → Tetrahydrobiopterin-4a-carbinolamine + L-Tyrosine | cytosol | - | pah-1 | -
4a-hydroxytetrahydrobiopterin hydro-lyase | Tetrahydrobiopterin-4a-carbinolamine → 6,7-Dihydrobiopterin + H2O | cytosol | - | pcbd-1 | -
L-phenylalanine carboxy-lyase (phenylethylamine-forming) | H+ + L-Phenylalanine → CO2 + Phenethylamine | cytosol | - | bas-1 or basl-1 or hdl-1 or tdc-1 | -
L-Phenylalanine:2-oxoglutarate aminotransferase | 2-Oxoglutarate + L-Phenylalanine ⇌ L-Glutamate + Phenylpyruvate | cytosol | - | (got-1.1 or got-1.2 or got-1.3) or tatn-1 | -
Phenylpyruvate:oxygen oxidoreductase (hydroxylating,decarboxylating) | O2 + Phenylpyruvate → 2-Hydroxyphenylacetate + CO2 | cytosol | - | C31H2.4 or hpd-1 | -
Phenylpyruvate keto-enol-isomerase | Phenylpyruvate ⇌ enol-Phenylpyruvate | cytosol | - | mif-1 | -
L-phenylalanine:oxygen oxidoreductase (decarboxylating) | L-Phenylalanine + O2 ⇌ 2-Phenylacetamide + CO2 + H2O | cytosol | - | prdx-6 | -

Genes: pah-1, bas-1, basl-1, hdl-1, tdc-1, got-1.1, got-1.2, got-1.3, tatn-1, C31H2.4, hpd-1, mif-1, prdx-6, pcbd-1